1367477.3 (emmamglass/ProbioticsAndWomensHealth): Fatty acid biosynthesis
Organism: Bacillus infantis NRRL B-14911
40 reactions and 45 genes.
The model file names no subsystems; reactions are grouped by the subsystem or pathway that their identifiers have in BiGG, VMH, KEGG or MetaCyc, so a group may be only a fragment of its pathway.
Gene identifiers with a prefix, such as bif:N288_19415, appear to be sequence matches in KEGG and can belong to other species.

reaction | equation | compartment | EC | gene rule | PMID
Acyl-Coenzyme A Ligase | Palmitate + ATP + CoA => AMP + PPi + H+ + Palmitoyl-CoA | cytosol | 6.2.1.3 | bif:N288_19415 or bgm:CAL15_20670 or gst:HW35_13365 or bif:N288_07035 or bli:BL01325 or gka:GK1491 or lfb:C1X05_10360 or bif:N288_07815 or mel:Metbo_0278 or stk:STP_1827 | -
ACCOACr | ATP + Acetyl-CoA + H2CO3 => Malonyl-CoA + ADP + Phosphate + H+ | cytosol | 6.4.1.2 | bif:N288_09115 or bif:N288_19650 or bif:N288_17840 or bif:N288_17845 or bif:N288_19645 or bif:N288_09110 | -
FabD | ACP + H+ + Malonyl-CoA <=> Malonyl-acyl-carrierprotein- + CoA | cytosol | 2.3.1.39, 2.3.1.85, 2.3.1.86 | bif:N288_09490 | -
3-oxo-hexanoyl-[acyl-carrier protein] synthase | Butyryl-ACP + Malonyl-acyl-carrierprotein- <=> CO2 + 3-Oxohexanoyl-[acp] + ACP | cytosol | 2.3.1.179, 2.3.1.180, 2.3.1.41 | fjo:Fjoh_4313 or bif:N288_07565 | -
3-Hydroxyhexanoyl-[Acyl-Carrier Protein] Reductase | D-3-Hydroxyhexanoyl-[acp] + NADP <=> 3-Oxohexanoyl-[acp] + NADPH | cytosol | 1.1.1.100, 2.3.1.85, 2.3.1.86 | bif:N288_07180 or dwd:DSCW_59070 or bif:N288_21405 or bif:N288_25105 or bsm:BSM4216_1545 or bif:N288_16025 or tam:Theam_0393 or cni:Calni_1225 or mfun:GXM21_03100 or tte:TTE1472 or bif:N288_02905 or wfu:AXE80_11215 or flm:MY04_3927 or als:DJ013_09510 or pof:GS400_03325 or ast:Asulf_00050 or bif:N288_10105 or bif:N288_14765 or bif:N288_08550 or dwd:DSCW_59060 or bif:N288_09495 | -
3-oxoacyl-[acyl-carrier-protein] synthase | Myristoyl-ACP + Malonyl-acyl-carrierprotein- <=> CO2 + 3-oxohexadecanoyl-acp + ACP | cytosol | 2.3.1.179, 2.3.1.180, 2.3.1.41 | fjo:Fjoh_4313 or bif:N288_07565 | -
(3R)-3-Hydroxypalmitoyl-[acyl-carrier-protein]:NADP+ oxidoreductase | R-3-hydroxypalmitoyl-acyl-carrierprotein- + NADP + 2 H+ <=> 3-oxohexadecanoyl-acp + NADPH | cytosol | 1.1.1.100, 2.3.1.85, 2.3.1.86 | bif:N288_07180 or dwd:DSCW_59070 or bif:N288_21405 or bif:N288_25105 or bsm:BSM4216_1545 or bif:N288_16025 or tam:Theam_0393 or cni:Calni_1225 or mfun:GXM21_03100 or tte:TTE1472 or bif:N288_02905 or wfu:AXE80_11215 or flm:MY04_3927 or als:DJ013_09510 or pof:GS400_03325 or ast:Asulf_00050 or bif:N288_10105 or bif:N288_14765 or bif:N288_08550 or dwd:DSCW_59060 or bif:N288_09495 | -
3-oxo-decanoyl-[acyl-carrier protein] synthase | Octanoyl-ACP + Malonyl-acyl-carrierprotein- <=> CO2 + 3-oxodecanoyl-acp + ACP | cytosol | 2.3.1.179, 2.3.1.180, 2.3.1.41 | fjo:Fjoh_4313 or bif:N288_07565 | -
(3R)-3-Hydroxydecanoyl-[acyl-carrier-protein]:NADP+ oxidoreductase | (R)-3-Hydroxydecanoyl-[acyl-carrier protein] + NADP <=> 3-oxodecanoyl-acp + NADPH + H+ | cytosol | 1.1.1.100, 2.3.1.85, 2.3.1.86 | bif:N288_07180 or dwd:DSCW_59070 or bif:N288_21405 or bif:N288_25105 or bsm:BSM4216_1545 or bif:N288_16025 or tam:Theam_0393 or cni:Calni_1225 or mfun:GXM21_03100 or tte:TTE1472 or bif:N288_02905 or wfu:AXE80_11215 or flm:MY04_3927 or als:DJ013_09510 or pof:GS400_03325 or ast:Asulf_00050 or bif:N288_10105 or bif:N288_14765 or bif:N288_08550 or dwd:DSCW_59060 or bif:N288_09495 | -
Beta-Ketoacyl-Acp Synthetase | Dodecanoyl-ACP + Malonyl-acyl-carrierprotein- <=> CO2 + 3-oxotetradecanoyl-acp + ACP | cytosol | 2.3.1.179, 2.3.1.180, 2.3.1.41 | fjo:Fjoh_4313 or bif:N288_07565 | -
3-Oxo-Meristoyl-[Acyl-Carrier Protein] Reductase | HMA + NADP <=> 3-oxotetradecanoyl-acp + NADPH | cytosol | 1.1.1.100, 2.3.1.85, 2.3.1.86 | bif:N288_07180 or dwd:DSCW_59070 or bif:N288_21405 or bif:N288_25105 or bsm:BSM4216_1545 or bif:N288_16025 or tam:Theam_0393 or cni:Calni_1225 or mfun:GXM21_03100 or tte:TTE1472 or bif:N288_02905 or wfu:AXE80_11215 or flm:MY04_3927 or als:DJ013_09510 or pof:GS400_03325 or ast:Asulf_00050 or bif:N288_10105 or bif:N288_14765 or bif:N288_08550 or dwd:DSCW_59060 or bif:N288_09495 | -
3-oxo-octanoyl-[acyl-carrier protein] synthase | Hexanoyl-ACP + H+ + Malonyl-acyl-carrierprotein- <=> CO2 + 3-oxooctanoyl-acp + ACP | cytosol | 2.3.1.179, 2.3.1.180, 2.3.1.41 | fjo:Fjoh_4313 or bif:N288_07565 | -
(3R)-3-Hydroxyoctanoyl-[acyl-carrier-protein]:NADP+ oxidoreductase | (R)-3-Hydroxyoctanoyl-[acyl-carrier protein] + NADP <=> 3-oxooctanoyl-acp + NADPH + H+ | cytosol | 1.1.1.100, 2.3.1.85, 2.3.1.86 | bif:N288_07180 or dwd:DSCW_59070 or bif:N288_21405 or bif:N288_25105 or bsm:BSM4216_1545 or bif:N288_16025 or tam:Theam_0393 or cni:Calni_1225 or mfun:GXM21_03100 or tte:TTE1472 or bif:N288_02905 or wfu:AXE80_11215 or flm:MY04_3927 or als:DJ013_09510 or pof:GS400_03325 or ast:Asulf_00050 or bif:N288_10105 or bif:N288_14765 or bif:N288_08550 or dwd:DSCW_59060 or bif:N288_09495 | -
Acetoacetyl-[Acyl-Carrier Protein] Synthase | Acetyl-ACP + Malonyl-acyl-carrierprotein- <=> CO2 + Acetoacetyl-ACP + ACP | cytosol | 2.3.1.179, 2.3.1.180, 2.3.1.41 | fjo:Fjoh_4313 or bif:N288_07565 | -
(3R)-3-Hydroxybutanoyl-[acyl-carrier protein]:NADP+ oxidoreductase | (R)-3-Hydroxybutanoyl-[acyl-carrier protein] + NADP <=> Acetoacetyl-ACP + NADPH | cytosol | 1.1.1.100, 2.3.1.85, 2.3.1.86 | bif:N288_07180 or dwd:DSCW_59070 or bif:N288_21405 or bif:N288_25105 or bsm:BSM4216_1545 or bif:N288_16025 or tam:Theam_0393 or cni:Calni_1225 or mfun:GXM21_03100 or tte:TTE1472 or bif:N288_02905 or wfu:AXE80_11215 or flm:MY04_3927 or als:DJ013_09510 or pof:GS400_03325 or ast:Asulf_00050 or bif:N288_10105 or bif:N288_14765 or bif:N288_08550 or dwd:DSCW_59060 or bif:N288_09495 | -
3-oxo-dodecanoyl-[acyl-carrier protein] synthase | Decanoyl-ACP + Malonyl-acyl-carrierprotein- <=> CO2 + 3-oxododecanoyl-acp + ACP | cytosol | 2.3.1.179, 2.3.1.180, 2.3.1.41 | fjo:Fjoh_4313 or bif:N288_07565 | -
3-Oxo-Dodecanoyl-[Acyl-Carrier Protein] Reductase | D-3-Hydroxydodecanoyl-[acp] + NADP <=> 3-oxododecanoyl-acp + NADPH | cytosol | 1.1.1.100, 2.3.1.85, 2.3.1.86 | bif:N288_07180 or dwd:DSCW_59070 or bif:N288_21405 or bif:N288_25105 or bsm:BSM4216_1545 or bif:N288_16025 or tam:Theam_0393 or cni:Calni_1225 or mfun:GXM21_03100 or tte:TTE1472 or bif:N288_02905 or wfu:AXE80_11215 or flm:MY04_3927 or als:DJ013_09510 or pof:GS400_03325 or ast:Asulf_00050 or bif:N288_10105 or bif:N288_14765 or bif:N288_08550 or dwd:DSCW_59060 or bif:N288_09495 | -
3-Oxoacyl-[Acyl-Carrier-Protein] Synthase Homolog | hexadecanoyl-acp + H+ + Malonyl-acyl-carrierprotein- <=> 3-Oxostearoyl-[acp] + CO2 + ACP | cytosol | 2.3.1.-, 2.3.1.179, 2.3.1.41 | fjo:Fjoh_4313 or bif:N288_07565 | -
Fatty-Acyl-Acp Hydrolase (N-C10:0) | H2O + Decanoyl-ACP <=> Decanoate + H+ + ACP | cytosol | 3.1.2.-, 3.1.2.14 | - | -
Fatty-Acid Synthase | (R)-3-Hydroxyoctanoyl-[acyl-carrier protein] <=> (2E)-Octenoyl-[acp] + H2O | cytosol | 2.3.1.85, 2.3.1.86, 4.2.1.58 | bif:N288_23530 | -
Trans Oct-2-Enoyl-[Acp] Reductase | NAD + Octanoyl-ACP <=> NADH + H+ + (2E)-Octenoyl-[acp] | cytosol | 1.3.1.9, 2.3.1.86 | bif:N288_11485 or bif:N288_07750 or cad:Curi_c16340 | -
Enoyl-[Acyl-Carrier-Protein] Reductase (Nadph) (N-C8:0) | NADPH + H+ + (2E)-Octenoyl-[acp] <=> NADP + Octanoyl-ACP | cytosol | 1.3.1.10, 1.3.1.39, 2.3.1.85 | bif:N288_07750 or bif:N288_05665 | -
Fatty-Acid Synthase | D-3-Hydroxyhexanoyl-[acp] <=> (2E)-Hexenoyl-[acp] + H2O | cytosol | 2.3.1.85, 2.3.1.86, 4.2.1.58 | bif:N288_23530 | -
Trans Hex-2-Enoyl-[Acp]-Reductase | NAD + Hexanoyl-ACP <=> NADH + H+ + (2E)-Hexenoyl-[acp] | cytosol | 1.3.1.9, 2.3.1.86 | bif:N288_11485 or bif:N288_07750 or cad:Curi_c16340 | -
Enoyl-[Acyl-Carrier-Protein] Reductase (Nadph) (N-C6:0) | NADPH + H+ + (2E)-Hexenoyl-[acp] <=> NADP + Hexanoyl-ACP | cytosol | 1.3.1.10, 1.3.1.39, 2.3.1.85 | bif:N288_07750 or bif:N288_05665 | -
Fatty-Acid Synthase | (R)-3-Hydroxydecanoyl-[acyl-carrier protein] <=> (2E)-Decenoyl-[acp] + H2O + H+ | cytosol | 2.3.1.85, 2.3.1.86, 4.2.1.58 | bif:N288_23530 | -
2enoyl-acp reductase (c10:0) | NAD + Decanoyl-ACP <=> NADH + 2 H+ + (2E)-Decenoyl-[acp] | cytosol | 1.3.1.9, 2.3.1.86 | bif:N288_11485 or bif:N288_07750 or cad:Curi_c16340 | -
Enoyl-[Acyl-Carrier-Protein] Reductase (Nadph) (N-C10:0) | NADPH + 2 H+ + (2E)-Decenoyl-[acp] <=> NADP + Decanoyl-ACP | cytosol | 1.3.1.10, 2.3.1.85 | bif:N288_07750 or bif:N288_05665 | -
Crotonoyl-[Acyl-Carrier-Protein] Hydratase | (R)-3-Hydroxybutanoyl-[acyl-carrier protein] <=> But-2-enoyl-[acyl-carrier protein] + H2O | cytosol | 4.2.1.58 | bif:N288_23530 | -
2enoyl-acp reductase (c4:0) | NAD + Butyryl-ACP <=> NADH + 2 H+ + But-2-enoyl-[acyl-carrier protein] | cytosol | 1.3.1.9, 2.3.1.86 | bif:N288_11485 or bif:N288_07750 or cad:Curi_c16340 | -
Enoyl-[Acyl-Carrier-Protein] Reductase (Nadph) (N-C4:0) | NADPH + 2 H+ + But-2-enoyl-[acyl-carrier protein] <=> NADP + Butyryl-ACP | cytosol | 1.3.1.10 | bif:N288_07750 or bif:N288_05665 | -
Fatty-Acid Synthase | D-3-Hydroxydodecanoyl-[acp] <=> (2E)-Dodecenoyl-[acp] + H2O | cytosol | 2.3.1.85, 2.3.1.86, 4.2.1.58 | bif:N288_23530 | -
Trans Dodec-2-Enoyl-[Acp] Reductase | NAD + Dodecanoyl-ACP <=> NADH + 2 H+ + (2E)-Dodecenoyl-[acp] | cytosol | 1.3.1.9, 2.3.1.86 | bif:N288_11485 or bif:N288_07750 or cad:Curi_c16340 | -
Enoyl-[Acyl-Carrier-Protein] Reductase (Nadph) (N-C12:0) | NADPH + 2 H+ + (2E)-Dodecenoyl-[acp] <=> NADP + Dodecanoyl-ACP | cytosol | 1.3.1.10, 1.3.1.39, 2.3.1.85 | bif:N288_07750 or bif:N288_05665 | -
Fatty-Acid Synthase | HMA <=> (2E)-Tetradecenoyl-[acp] + H2O | cytosol | 2.3.1.85, 2.3.1.86, 4.2.1.59 | bif:N288_23530 | -
C-acyltransferase(decarboxylating, oxoacyl- and enoyl-reducing) | NAD + Myristoyl-ACP <=> NADH + 2 H+ + (2E)-Tetradecenoyl-[acp] | cytosol | 1.3.1.9, 2.3.1.86 | bif:N288_11485 or bif:N288_07750 or cad:Curi_c16340 | -
C-acyltransferase(decarboxylating, oxoacyl- and enoyl-reducing and | NADP + Myristoyl-ACP <=> NADPH + 2 H+ + (2E)-Tetradecenoyl-[acp] | cytosol | 1.3.1.10, 2.3.1.85 | bif:N288_07750 or bif:N288_05665 | -
Fatty-Acid Synthase | 2 H+ + R-3-hydroxypalmitoyl-acyl-carrierprotein- <=> (2E)-Hexadecenoyl-[acp] + H2O | cytosol | 2.3.1.85, 2.3.1.86, 4.2.1.61 | bif:N288_23530 | -
2enoyl-acp reductase (c16:0) | NAD + hexadecanoyl-acp <=> NADH + H+ + (2E)-Hexadecenoyl-[acp] | cytosol | 1.3.1.9, 2.3.1.86 | bif:N288_11485 or bif:N288_07750 or cad:Curi_c16340 | -
Hexadecanoyl-[Acyl-Carrier Protein:Malonyl-Coa | NADPH + H+ + (2E)-Hexadecenoyl-[acp] <=> NADP + hexadecanoyl-acp | cytosol | 1.3.1.10, 2.3.1.85 | bif:N288_07750 or bif:N288_05665 | -

Genes: bif:N288_19415, bgm:CAL15_20670, gst:HW35_13365, bif:N288_07035, bli:BL01325, gka:GK1491, lfb:C1X05_10360, bif:N288_07815, mel:Metbo_0278, stk:STP_1827, bif:N288_09115, bif:N288_19650, bif:N288_17840, bif:N288_17845, bif:N288_19645, bif:N288_09110, bif:N288_09490, bif:N288_07180, dwd:DSCW_59070, bif:N288_21405, bif:N288_25105, bsm:BSM4216_1545, bif:N288_16025, tam:Theam_0393, cni:Calni_1225, mfun:GXM21_03100, tte:TTE1472, bif:N288_02905, wfu:AXE80_11215, flm:MY04_3927, als:DJ013_09510, pof:GS400_03325, ast:Asulf_00050, bif:N288_10105, bif:N288_14765, bif:N288_08550, dwd:DSCW_59060, bif:N288_09495, fjo:Fjoh_4313, bif:N288_07565, bif:N288_23530, bif:N288_11485, bif:N288_07750, cad:Curi_c16340, bif:N288_05665